Tryptophan metabolism in Xanthomonas citri subsp. citri Aw12879
Subsystem of Path2Models BMID000000142287, a genome-scale metabolic model of Xanthomonas citri subsp. citri Aw12879. It holds 20 reactions and 20 genes.
The model assigns no subsystems; reactions are grouped by the KEGG pathway of their KEGG reaction, so a group may be only a fragment of its pathway. Arrows are two-way because the pipeline did not curate directions.

reaction | equation | compartment | EC | gene rule | PMID
MNXR1863_i: (S)-3-Hydroxybutanoyl-CoA hydro-lyase | H2O + crotonoyl-CoA(4-) <=> (S)-3-hydroxybutanoyl-CoA(4-) | intracellular | 4.2.1.-, 4.2.1.116, 4.2.1.17, 4.2.1.55 | XCAW_03030 or XCAW_02741 | -
MNXR2899_i: (S)-3-Hydroxybutanoyl-CoA:NAD+ oxidoreductase | H(+) + NADH(2-) + acetoacetyl-CoA(4-) <=> (S)-3-hydroxybutanoyl-CoA(4-) + NAD(+) | intracellular | 1.1.1.157, 1.1.1.211, 1.1.1.35 | XCAW_01811 or XCAW_03030 | -
MNXR103_i: 2-oxoadipate dehydrogenase complex | CoA + 2-oxoadipate(2-) + NAD(+) <=> NADH(2-) + CO(2) + glutaryl-CoA(5-) | intracellular | 1.2.1.52, 1.2.4.2, 1.8.1.4, 2.3.1.61 | XCAW_02791 | -
MNXR58248_i: Glutaryl-CoA:(acceptor) 2,3-oxidoreductase (decarboxylating) | CO(2) + crotonoyl-CoA(4-) + a reduced electron-transfer flavoprotein <=> Electron-transferring flavoprotein + glutaryl-CoA(5-) | intracellular | 1.3.8.6, 1.3.99.7 | XCAW_02871 | -
MNXR654_i: Indole-3-acetaldehyde:NAD+ oxidoreductase | H2O + indole-3-acetaldehyde + NAD(+) <=> 2 H(+) + NADH(2-) + indole-3-acetate | intracellular | 1.2.1.3 | XCAW_00057 or XCAW_00518 or XCAW_02596 | -
MNXR55042_i: Indole-3-acetamide amidohydrolase | H2O + indole-3-acetamide <=> NH4(+) + indole-3-acetate | intracellular | 3.5.1.4 | XCAW_03580 | -
MNXR280_i: 5-Hydroxykynurenamine:oxygen oxidoreductase(deaminating)(flavin-containing) | H2O + 5-hydroxykynurenamine + dioxygen <=> NH4(+) + H2O + hydrogen peroxide + quinoline-4,6-diol | intracellular | 1.4.3.4 | XCAW_04119 | -
MNXR54910_i: 3-Hydroxykynurenamine:oxygen oxidoreductase(deaminating)(flavin-containing) | dioxygen + 3-Hydroxykynurenamine <=> NH4(+) + hydrogen peroxide + quinoline-4,8-diol | intracellular | 1.4.3.4 | XCAW_04119 | -
MNXR276_i: 5-Hydroxytryptamine:oxygen oxidoreductase(deaminating)(flavin-containing) | H(+) + H2O + serotonin + dioxygen <=> H(+) + (5-hydroxyindol-3-yl)acetaldehyde + NH4(+) + hydrogen peroxide | intracellular | 1.4.3.21, 1.4.3.22, 1.4.3.4 | XCAW_04119 | -
MNXR275_i: 5-Hydroxyindoleacetaldehyde:NAD+ oxidoreductase | 2 H(+) + NADH(2-) + (5-hydroxyindol-3-yl)acetate <=> (5-hydroxyindol-3-yl)acetaldehyde + H2O + NAD(+) | intracellular | 1.2.1.3 | XCAW_00057 or XCAW_00518 or XCAW_02596 | -
MNXR274_i: 5-hydroxyindoleacetaldehyde:oxygen oxidoreductase | H(+) + (5-hydroxyindol-3-yl)acetate + hydrogen peroxide <=> (5-hydroxyindol-3-yl)acetaldehyde + H2O + dioxygen | intracellular | 1.2.3.1 | XCAW_00057 or XCAW_00518 or XCAW_02596 | -
MNXR46091_i: R02670 | 2 H(+) + 2 hydrogen peroxide + 2 superoxide + Cinnavalininate <=> 2 3-hydroxyanthranilate + 4 dioxygen | intracellular | 1.11.1.21, 1.11.1.6 | XCAW_00271 or XCAW_00312 or XCAW_03143 or XCAW_03050 | -
MNXR153_i: 3-Hydroxyanthranilate:oxygen 3,4-oxidoreductase (decyclizing) | H(+) + cis,cis-2-amino-3-(3-oxoprop-1-enyl)but-2-enedioate <=> 3-hydroxyanthranilate + dioxygen | intracellular | 1.13.11.6 | XCAW_02721 | -
MNXR2978_i: 3-Hydroxy-L-kynurenine hydrolase | H2O + 3-hydroxy-L-kynurenine zwitterion <=> H(+) + L-alanine zwitterion + 3-hydroxyanthranilate | intracellular | 3.7.1.3 | XCAW_02723 | -
MNXR3226_i: Formylkynurenine hydrolase | H(+) + N-formylanthranilate + L-alanine zwitterion <=> N-formyl-L-kynurenine zwitterion + H2O | intracellular | 3.7.1.3 | XCAW_02723 | -
MNXR5138_i: L-tryptophan:oxygen 2,3-oxidoreductase (decyclizing) | dioxygen + L-tryptophan zwitterion <=> N-formyl-L-kynurenine zwitterion | intracellular | 1.13.11.11, 1.13.11.52 | XCAW_00859 | -
MNXR3184_i: L-Kynurenine hydrolase | H2O + L-kynurenine zwitterion <=> H(+) + anthranilate + L-alanine zwitterion | intracellular | 3.7.1.3 | XCAW_02723 | -
MNXR3185_i: L-Kynurenine,NADPH:oxygen oxidoreductase (3-hydroxylating) | H2O + NADP(+) + 3-hydroxy-L-kynurenine zwitterion <=> H(+) + L-kynurenine zwitterion + dioxygen + NADPH | intracellular | 1.14.13.9 | XCAW_02724 | -
MNXR5148_i: Tryptamine:oxygen oxidoreductase(deaminating) | H(+) + H2O + dioxygen + tryptaminium <=> H(+) + NH4(+) + hydrogen peroxide + indole-3-acetaldehyde | intracellular | 1.4.3.21, 1.4.3.22, 1.4.3.4 | XCAW_04119 | -
MNXR341_i: Acetyl-CoA:acetyl-CoA C-acetyltransferase | CoA + acetoacetyl-CoA(4-) <=> 2 acetyl-CoA(4-) | intracellular | 2.3.1.16, 2.3.1.9 | XCAW_00610 or XCAW_02998 | -